# Pinene, camphor and geraniol degradation - Leptospira borgpetersenii JB197
KEGG pathway lbj00907
Organism: Leptospira borgpetersenii JB197 (Prokaryotes > Bacteria > Spirochaetota > Leptospira)
Derived from the reference map by orthology, which does not show that the pathway is active here.
Class: Metabolism > Metabolism of terpenoids and polyketides

Reactions
* 7-Methyl-3-oxo-6-octenoyl-CoA => 5-Methylhex-4-enoyl-CoA. 7-Methyl-3-oxo-6-octenoyl-CoA + CoA <=> 5-Methylhex-4-enoyl-CoA + Acetyl-CoA (R08091, EC 2.3.1.16). Catalysed by acetyl-CoA acyltransferase: paaJ-3 (LBJ_1020).
* 5-Methyl-3-oxo-4-hexenoyl-CoA => 3-Methylcrotonyl-CoA. 5-Methyl-3-oxo-4-hexenoyl-CoA + CoA <=> 3-Methylcrotonyl-CoA + Acetyl-CoA (R08095, EC 2.3.1.16). Catalysed by acetyl-CoA acyltransferase: paaJ-3.
